Metabolic pathways - Shewanella glacialimarina (part 6 of 8)
KEGG pathway sgla01100
Organism: Shewanella glacialimarina (Prokaryotes > Bacteria > other Gammaproteobacteria > Shewanella)
Derived from the reference map by orthology, which does not show that the pathway is active here.
Only part of this genome's gene assignments is listed here.

## Further reactions
- sn-Glycerol 3-phosphate <=> 1-Acyl-sn-glycerol 3-phosphate. sn-Glycerol 3-phosphate + Acyl-CoA <=> 1-Acyl-sn-glycerol 3-phosphate + CoA (R00851, EC 2.3.1.15). Catalysed by glycerol-3-phosphate O-acyltransferase: plsB (FJ709_18380).
- 1-Acyl-sn-glycerol 3-phosphate <=> Phosphatidate. Phosphatidate + CoA <=> 1-Acyl-sn-glycerol 3-phosphate + Acyl-CoA (R02241, EC 2.3.1.51). Catalysed by 1-acyl-sn-glycerol-3-phosphate acyltransferase: FJ709_02555.
- (S)-1-Pyrroline-5-carboxylate <=> L-Proline. L-Proline + NAD+ <=> (S)-1-Pyrroline-5-carboxylate + NADH + H+ (R01248, EC 1.5.1.2). Catalysed by pyrroline-5-carboxylate reductase: FJ709_05225.
- UDP-N-acetyl-D-galactosamine <=> UDP-N-acetyl-D-galactosaminuronic acid. UDP-N-acetyl-D-galactosamine + 2 NAD+ + H2O <=> UDP-N-acetyl-D-galactosaminuronic acid + 2 NADH + 2 H+ (R06894, EC 1.1.1.-). Catalysed by UDP-N-acetyl-D-glucosamine/UDP-N-acetyl-D-galactosamine dehydrogenase: tviB.
- 3-(Methylthio)propanoyl-CoA <=> 3-(Methylthio)acryloyl-CoA. 3-(Methylthio)propanoyl-CoA + Acceptor <=> 3-(Methylthio)acryloyl-CoA + Reduced acceptor (R11130, EC 1.3.99.41). Catalysed by 3-(methylsulfanyl)propanoyl-CoA dehydrogenase: FJ709_08845, FJ709_09785, FJ709_12610.
- Prephenate <=> 3-(4-Hydroxyphenyl)pyruvate. Prephenate + NAD+ <=> 3-(4-Hydroxyphenyl)pyruvate + CO2 + NADH + H+ (R01728, EC 1.3.1.12). Catalysed by chorismate mutase / prephenate dehydrogenase: tyrA.
- Prephenate <=> L-Arogenate. Oxaloacetate + L-Arogenate <=> L-Aspartate + Prephenate (R01731, EC 2.6.1.57). Catalysed by aromatic-amino-acid transaminase: FJ709_09600.
- alpha-D-Glucose 6-phosphate <=> D-Glucose 1-phosphate. D-Glucose 1-phosphate <=> alpha-D-Glucose 6-phosphate (R00959, EC 5.4.2.2). Catalysed by phosphoglucomutase: FJ709_09485.
- L-Ornithine <=> D-Ornithine (R00672, EC 5.1.1.10). Catalysed by amino-acid racemase: FJ709_15065.
- L-Arogenate <=> L-Phenylalanine. L-Arogenate <=> L-Phenylalanine + H2O + CO2 (R00691, EC 4.2.1.51). Catalysed by chorismate mutase / prephenate dehydratase: FJ709_04900.
- L-Ornithine <=> Putrescine. L-Ornithine <=> Putrescine + CO2 (R00670, EC 4.1.1.17). Catalysed by ornithine decarboxylase: FJ709_17245.
- Thiosulfate <=> Tetrathionate. 2 Thiosulfate + 2 Ferricytochrome c <=> Tetrathionate + 2 Ferrocytochrome c (R00029, EC 1.8.2.2). Catalysed by thiosulfate dehydrogenase: FJ709_02430.
- Hexadecanoic acid <=> Palmitoyl-CoA. ATP + Hexadecanoic acid + CoA <=> AMP + Palmitoyl-CoA + Diphosphate (R01280, EC 6.2.1.3). Catalysed by long-chain-fatty-acid---CoA ligase: FJ709_04415, FJ709_08765, fadD (FJ709_09055), FJ709_18015, FJ709_19095.
- D-Ribose 5-phosphate <=> 5-Phospho-alpha-D-ribose 1-diphosphate. ATP + D-Ribose 5-phosphate <=> AMP + 5-Phospho-alpha-D-ribose 1-diphosphate (R01049, EC 2.7.6.1). Catalysed by ribose-phosphate pyrophosphokinase: FJ709_04290.
- 2-Oxoadipate <=> Glutaryl-CoA. 2-Oxoadipate + CoA + NAD+ <=> Glutaryl-CoA + CO2 + NADH + H+ (R01933, EC 1.2.1.-). Catalysed by dihydrolipoyl dehydrogenase: lpdA; 2-oxoglutarate dehydrogenase E2 component (dihydrolipoamide succinyltransferase): odhB.
- Malonyl-[acyl-carrier protein] + Hexadecanoyl-[acp] <=> 3-Oxostearoyl-[acp]. Hexadecanoyl-[acp] + Malonyl-[acyl-carrier protein] <=> 3-Oxostearoyl-[acp] + Acyl-carrier protein + CO2 (R07762, EC 2.3.1.179, 2.3.1.41). Catalysed by 3-oxoacyl-[acyl-carrier-protein] synthase I: fabB; 3-oxoacyl-[acyl-carrier-protein] synthase II: fabF.
- 3-Oxostearoyl-[acp] <=> (3R)-3-Hydroxyoctadecanoyl-[acyl-carrier protein]. 3-Oxostearoyl-[acp] + NADPH + H+ <=> (3R)-3-Hydroxyoctadecanoyl-[acyl-carrier protein] + NADP+ (R07763, EC 1.1.1.100). Catalysed by 3-oxoacyl-[acyl-carrier protein] reductase: fabG, FJ709_11850, FJ709_13160.
- (3R)-3-Hydroxyoctadecanoyl-[acyl-carrier protein] <=> (2E)-Octadecenoyl-[acp]. (3R)-3-Hydroxyoctadecanoyl-[acyl-carrier protein] <=> (2E)-Octadecenoyl-[acp] + H2O (R07764, EC 2.3.1.-, 4.2.1.-). Catalysed by 3-hydroxyacyl-[acyl-carrier-protein] dehydratase: fabZ.
- Retinol <=> Retinal. Retinol + NAD+ <=> Retinal + NADH + H+ (R02124, EC 1.1.1.1). Catalysed by S-(hydroxymethyl)glutathione dehydrogenase / alcohol dehydrogenase: FJ709_19495.
- CoA <=> Acyl-carrier protein. CoA + Apo-[acyl-carrier protein] <=> Adenosine 3',5'-bisphosphate + Acyl-carrier protein (R01625, EC 2.7.8.7, 2.7.8.-). Catalysed by holo-[acyl-carrier protein] synthase: FJ709_14245; 4'-phosphopantetheinyl transferase: FJ709_07095.
- Acyl-carrier protein <=> Pantetheine 4'-phosphate. Acyl-carrier protein + H2O <=> Pantetheine 4'-phosphate + Apo-[acyl-carrier protein] (R01623, EC 3.1.4.14). Catalysed by acyl carrier protein phosphodiesterase: FJ709_05520.
- Pantetheine 4'-phosphate <=> Dephospho-CoA. Dephospho-CoA + H2O <=> Pantetheine 4'-phosphate + AMP (R03036, EC 3.6.1.9). Catalysed by nucleoside triphosphate diphosphatase: mazG (FJ709_14075).
- Acetoacetyl-CoA <=> Acetoacetate. Succinyl-CoA + Acetoacetate <=> Succinate + Acetoacetyl-CoA (R00410, EC 2.8.3.5). Catalysed by 3-oxoacid CoA-transferase subunit A: FJ709_12570; 3-oxoacid CoA-transferase subunit B: FJ709_12575.
- (S)-3-Hydroxybutanoyl-CoA <=> (R)-3-Hydroxybutanoyl-CoA (R03276, EC 5.1.2.3). Catalysed by 3-hydroxyacyl-CoA dehydrogenase / enoyl-CoA hydratase / 3-hydroxybutyryl-CoA epimerase: fadJ; 3-hydroxyacyl-CoA dehydrogenase / enoyl-CoA hydratase / 3-hydroxybutyryl-CoA epimerase / enoyl-CoA isomerase: fadB.
- Crotonoyl-CoA <=> Butanoyl-CoA. Butanoyl-CoA + NAD+ <=> Crotonoyl-CoA + NADH + H+ (R01171, EC 1.3.1.44). Catalysed by enoyl-[acyl-carrier protein] reductase / trans-2-enoyl-CoA reductase (NAD+): FJ709_06390.
- 3-Oxopropanoate <=> beta-Alanine. L-Alanine + 3-Oxopropanoate <=> Pyruvate + beta-Alanine (R00907, EC 2.6.1.18). Catalysed by beta-alanine--pyruvate transaminase: FJ709_14730.
- 3-Oxopropanoate <=> beta-Alanine. beta-Alanine + 2-Oxoglutarate <=> 3-Oxopropanoate + L-Glutamate (R00908, EC 2.6.1.19). Catalysed by 4-aminobutyrate aminotransferase / (S)-3-amino-2-methylpropionate transaminase / 5-aminovalerate transaminase: gabT.
- Propanoyl-CoA <=> Propanoyl phosphate. Propanoyl-CoA + Orthophosphate <=> Propanoyl phosphate + CoA (R00921, EC 2.3.1.8). Catalysed by phosphate acetyltransferase: FJ709_07205.
- Propanoyl-CoA <=> 2-Methylacetoacetyl-CoA. Propanoyl-CoA + Acetyl-CoA <=> CoA + 2-Methylacetoacetyl-CoA (R00927, EC 2.3.1.16). Catalysed by acetyl-CoA acyltransferase: FJ709_08760, fadA, fadI.
- Propanoyl-CoA <=> Enzyme N6-(S-propyldihydrolipoyl)lysine. Propanoyl-CoA + Enzyme N6-(dihydrolipoyl)lysine <=> CoA + Enzyme N6-(S-propyldihydrolipoyl)lysine (R10998, EC 2.3.1.168). Catalysed by 2-oxoisovalerate dehydrogenase E2 component (dihydrolipoyl transacylase): FJ709_10215.
- 2,5-Dichloro-4-oxohex-2-enedioate <=> 2,5-Dichloro-carboxymethylenebut-2-en-4-olide. 2,5-Dichloro-carboxymethylenebut-2-en-4-olide + H2O <=> 2,5-Dichloro-4-oxohex-2-enedioate (R06835, EC 3.1.1.45). Catalysed by carboxymethylenebutenolidase: FJ709_00855, FJ709_02690.
- Succinate <=> Fumarate. Succinate + 2 Ferricytochrome c <=> Fumarate + 2 Ferrocytochrome c (R13137, EC 1.3.2.4). Catalysed by fumarate reductase (cytochrome): FJ709_02680.
- L-Glutamate <=> L-Glutamine. L-Glutamine + H2O <=> L-Glutamate + Ammonia (R00256, EC 3.5.1.2, 6.3.5.5). Catalysed by glutaminase: glsB (FJ709_05185); carbamoyl-phosphate synthase large subunit: carB; carbamoyl-phosphate synthase small subunit: carA.
- L-Glutamate <=> D-Glutamate (R00260, EC 5.1.1.3). Catalysed by glutamate racemase: FJ709_00620.
- 2-Oxoglutarate <=> L-Glutamate. 2 L-Glutamate + NADP+ <=> L-Glutamine + 2-Oxoglutarate + NADPH + H+ (R00114, EC 1.4.1.13). Catalysed by glutamate synthase (NADPH) large chain: gltB; glutamate synthase (NADPH) small chain: FJ709_14435.
- L-Glutamate <=> (S)-1-Pyrroline-5-carboxylate. (S)-1-Pyrroline-5-carboxylate + NAD+ + 2 H2O <=> L-Glutamate + NADH + H+ (R00707, EC 1.2.1.88). Catalysed by RHH-type transcriptional regulator, proline utilization regulon repressor / proline dehydrogenase / delta 1-pyrroline-5-carboxylate dehydrogenase: putA.
- 2-Oxoglutarate <=> L-Glutamate. L-Glutamate + NAD+ + H2O <=> 2-Oxoglutarate + Ammonia + NADH + H+ (R00243, EC 1.4.1.2). Catalysed by glutamate dehydrogenase: FJ709_10575.
- (4R)-4-Hydroxy-2-oxoglutarate <=> L-erythro-4-Hydroxyglutamate. L-erythro-4-Hydroxyglutamate + 2-Oxoglutarate <=> (4R)-4-Hydroxy-2-oxoglutarate + L-Glutamate (R05052, EC 2.6.1.1). Catalysed by aspartate aminotransferase: FJ709_09840.
- L-erythro-4-Hydroxyglutamate <=> L-1-Pyrroline-3-hydroxy-5-carboxylate. L-1-Pyrroline-3-hydroxy-5-carboxylate + NAD+ + 2 H2O <=> L-erythro-4-Hydroxyglutamate + NADH + H+ (R04444, EC 1.2.1.88). Catalysed by RHH-type transcriptional regulator, proline utilization regulon repressor / proline dehydrogenase / delta 1-pyrroline-5-carboxylate dehydrogenase: putA.
- L-erythro-4-Hydroxyglutamate <=> L-1-Pyrroline-3-hydroxy-5-carboxylate. L-1-Pyrroline-3-hydroxy-5-carboxylate + NADP+ + 2 H2O <=> L-erythro-4-Hydroxyglutamate + NADPH + H+ (R04445, EC 1.2.1.88). Catalysed by RHH-type transcriptional regulator, proline utilization regulon repressor / proline dehydrogenase / delta 1-pyrroline-5-carboxylate dehydrogenase: putA.
- L-erythro-4-Hydroxyglutamate <=> L-4-Hydroxyglutamate semialdehyde. L-erythro-4-Hydroxyglutamate + NADH + H+ <=> L-4-Hydroxyglutamate semialdehyde + NAD+ + H2O (R05051, EC 1.2.1.88). Catalysed by RHH-type transcriptional regulator, proline utilization regulon repressor / proline dehydrogenase / delta 1-pyrroline-5-carboxylate dehydrogenase: putA.
- L-Serine + Glyoxylate <=> Glycine + Hydroxypyruvate. L-Serine + Pyruvate <=> Hydroxypyruvate + L-Alanine (R00585, EC 2.6.1.51). Catalysed by alanine-glyoxylate transaminase / serine-glyoxylate transaminase / serine-pyruvate transaminase: FJ709_17545.
- Glycine <=> L-2-Amino-3-oxobutanoic acid. Acetyl-CoA + Glycine <=> CoA + L-2-Amino-3-oxobutanoic acid (R00371, EC 2.3.1.29). Catalysed by glycine C-acetyltransferase: FJ709_18935.
- Glycine <=> L-Threonine. L-Threonine <=> Glycine + Acetaldehyde (R00751, EC 4.1.2.48). Catalysed by threonine aldolase: ltaE (FJ709_12640).
- L-Threonine <=> L-2-Amino-3-oxobutanoic acid. L-Threonine + NAD+ <=> L-2-Amino-3-oxobutanoic acid + NADH + H+ (R01465, EC 1.1.1.103). Catalysed by threonine 3-dehydrogenase: FJ709_18940.
- Acetate <=> Acetyl adenylate. ATP + Acetate <=> Diphosphate + Acetyl adenylate (R00316, EC 6.2.1.1). Catalysed by acetyl-CoA synthetase: acs.
- Acetyl adenylate <=> Acetyl-CoA. Acetyl adenylate + CoA <=> AMP + Acetyl-CoA (R00236, EC 6.2.1.1). Catalysed by acetyl-CoA synthetase: acs.
- Acetaldehyde <=> Acetate. Acetaldehyde + NADP+ + H2O <=> Acetate + NADPH + H+ (R00711, EC 1.2.1.-). Catalysed by aldehyde dehydrogenase: FJ709_01835.
- Pyruvate <=> Acetyl-CoA. Pyruvate + CoA + NAD+ <=> Acetyl-CoA + CO2 + NADH + H+ (R00209, EC 1.2.1.104). Catalysed by pyruvate dehydrogenase E1 component: aceE (FJ709_01500); dihydrolipoyl dehydrogenase: lpdA; pyruvate dehydrogenase E2 component (dihydrolipoyllysine-residue acetyltransferase): aceF (FJ709_01505).
- Pyruvate <=> Acetyl-CoA. Acetyl-CoA + Formate <=> CoA + Pyruvate (R00212, EC 2.3.1.54). Catalysed by formate C-acetyltransferase: pflB (FJ709_07225).
- Pyruvate <=> (R)-Lactate. (R)-Lactate + Acceptor <=> Pyruvate + Reduced acceptor (R00297, EC 1.1.99.6). Catalysed by D-lactate dehydrogenase: FJ709_12805.
- Pyruvate <=> (R)-Lactate. (R)-Lactate + NAD+ <=> Pyruvate + NADH + H+ (R00704, EC 1.1.1.28). Catalysed by D-lactate dehydrogenase: FJ709_02685.
- Pyruvate <=> L-Cysteine. L-Cysteine + H2O <=> Hydrogen sulfide + Pyruvate + Ammonia (R00782, EC 4.4.1.13, 4.4.1.28). Catalysed by cysteine-S-conjugate beta-lyase: FJ709_11480; cysteine-S-conjugate beta-lyase: FJ709_05805; L-cysteine desulfidase: FJ709_10420.
- L-Cystine <=> Thiocysteine. L-Cystine + H2O <=> Pyruvate + Ammonia + Thiocysteine (R02408, EC 4.4.1.13). Catalysed by cysteine-S-conjugate beta-lyase: FJ709_11480; cysteine-S-conjugate beta-lyase: FJ709_05805.
- L-Cysteate <=> 3-Sulfopyruvate. L-Cysteate + 2-Oxoglutarate <=> 3-Sulfopyruvate + L-Glutamate (R02433, EC 2.6.1.1). Catalysed by aspartate aminotransferase: FJ709_09840.
- D-Alanine <=> D-Alanyl-D-alanine. ATP + 2 D-Alanine <=> ADP + Orthophosphate + D-Alanyl-D-alanine (R01150, EC 6.3.2.4). Catalysed by D-alanine-D-alanine ligase: FJ709_11640.
- Pyruvate <=> Mercaptopyruvate. Mercaptopyruvate + Thioredoxin <=> Hydrogen sulfide + Pyruvate + Thioredoxin disulfide (R03105, EC 2.8.1.2). Catalysed by thiosulfate/3-mercaptopyruvate sulfurtransferase: FJ709_14715.
- L-Cysteine <=> D-Cysteine (R00903, EC 5.1.1.10). Catalysed by amino-acid racemase: FJ709_15065.
- 3-Sulfinylpyruvate <=> 3-Sulfino-L-alanine. 3-Sulfino-L-alanine + 2-Oxoglutarate <=> 3-Sulfinylpyruvate + L-Glutamate (R02619, EC 2.6.1.1). Catalysed by aspartate aminotransferase: FJ709_09840.
- L-Cysteine + [Enzyme]-cysteine <=> [Enzyme]-S-sulfanylcysteine. [Enzyme]-cysteine + L-Cysteine <=> [Enzyme]-S-sulfanylcysteine + L-Alanine (R07460, EC 2.8.1.7). Catalysed by cysteine desulfurase: FJ709_02365, FJ709_07495.
- Mercaptopyruvate <=> L-Cysteine. L-Cysteine + 2-Oxoglutarate <=> Mercaptopyruvate + Glutamate (R00896, EC 2.6.1.1). Catalysed by aspartate aminotransferase: FJ709_09840.
- Methylglyoxal <=> Hydroxyacetone. Methylglyoxal + NADPH + H+ <=> Hydroxyacetone + NADP+ (R02528, EC 1.1.1.-). Catalysed by NADP-dependent alcohol dehydrogenase: FJ709_00335.
- Phosphoenolpyruvate <=> Pyruvate. Nucleoside triphosphate + Pyruvate <=> NDP + Phosphoenolpyruvate (R02320, EC 2.7.1.40). Catalysed by pyruvate kinase: pyk.
- Oxaloacetate <=> L-Aspartate. L-Aspartate + H2O + Oxygen <=> Oxaloacetate + Ammonia + Hydrogen peroxide (R00357, EC 1.4.3.16). Catalysed by L-aspartate oxidase: nadB.
- Oxaloacetate <=> Pyruvate. Oxaloacetate + 2 Sodium cation <=> Pyruvate + CO2 + 2 Sodium cation (R12212, EC 7.2.4.2). Catalysed by oxaloacetate decarboxylase (Na+ extruding) subunit alpha: oadA (FJ709_13960); oxaloacetate decarboxylase (Na+ extruding) subunit gamma: FJ709_13965; carboxybiotin decarboxylase: FJ709_13955.
- Glyoxylate <=> Glycolate. Glycolate + NAD+ <=> Glyoxylate + NADH + H+ (R00717, EC 1.1.1.29). Catalysed by glycerate dehydrogenase: FJ709_04545.
- 2-Oxoglutarate <=> Succinyl-CoA. 2-Oxoglutarate + CoA + NAD+ <=> Succinyl-CoA + CO2 + NADH + H+ (R08549, EC 1.2.1.105). Catalysed by 2-oxoglutarate dehydrogenase E1 component: sucA; dihydrolipoyl dehydrogenase: lpdA; 2-oxoglutarate dehydrogenase E2 component (dihydrolipoamide succinyltransferase): odhB.
- D-Glutamate <=> D-Glutamine. D-Glutamine + H2O <=> D-Glutamate + Ammonia (R01579, EC 3.5.1.2). Catalysed by glutaminase: glsB.
- L-Glutamine <=> D-Glutamine (R00579, EC 5.1.1.10). Catalysed by amino-acid racemase: FJ709_15065.
- 2-Methylpropanoyl-CoA <=> 2-Methylprop-2-enoyl-CoA. 2-Methylpropanoyl-CoA + Acceptor <=> 2-Methylprop-2-enoyl-CoA + Reduced acceptor (R02661, EC 1.3.8.7). Catalysed by acyl-CoA dehydrogenase: FJ709_08730.
- 2-Methylprop-2-enoyl-CoA <=> (S)-3-Hydroxyisobutyryl-CoA. 2-Methylprop-2-enoyl-CoA + H2O <=> (S)-3-Hydroxyisobutyryl-CoA (R04224, EC 4.2.1.17). Catalysed by 3-hydroxyacyl-CoA dehydrogenase / enoyl-CoA hydratase / 3-hydroxybutyryl-CoA epimerase: fadJ; 3-hydroxyacyl-CoA dehydrogenase / enoyl-CoA hydratase / 3-hydroxybutyryl-CoA epimerase / enoyl-CoA isomerase: fadB.
- (S)-3-Hydroxyisobutyrate <=> (S)-Methylmalonate semialdehyde. (S)-3-Hydroxyisobutyrate + NAD+ <=> (S)-Methylmalonate semialdehyde + NADH + H+ (R05066, EC 1.1.1.31). Catalysed by 3-hydroxyisobutyrate dehydrogenase: mmsB (FJ709_11855).
- (S)-Methylmalonate semialdehyde <=> Propanoyl-CoA. (S)-Methylmalonate semialdehyde + CoA + NAD+ <=> Propanoyl-CoA + CO2 + NADH + H+ (R00935, EC 1.2.1.27). Catalysed by malonate-semialdehyde dehydrogenase (acetylating) / methylmalonate-semialdehyde dehydrogenase: FJ709_11875, FJ709_14735.
- (S)-Methylmalonate semialdehyde <=> L-3-Aminoisobutanoate. L-Alanine + (S)-Methylmalonate semialdehyde <=> Pyruvate + L-3-Aminoisobutanoate (R04187, EC 2.6.1.18). Catalysed by beta-alanine--pyruvate transaminase: FJ709_14730.
- (S)-Methylmalonate semialdehyde <=> L-3-Aminoisobutanoate. L-3-Aminoisobutanoate + 2-Oxoglutarate <=> (S)-Methylmalonate semialdehyde + L-Glutamate (R04188, EC 2.6.1.22). Catalysed by 4-aminobutyrate aminotransferase / (S)-3-amino-2-methylpropionate transaminase / 5-aminovalerate transaminase: gabT.
- 2-Methylpropanoyl-CoA <=> [Dihydrolipoyllysine-residue (2-methylpropanoyl)transferase] S-(2-methylpropanoyl)dihydrolipoyllysine. 2-Methylpropanoyl-CoA + Enzyme N6-(dihydrolipoyl)lysine <=> CoA + [Dihydrolipoyllysine-residue (2-methylpropanoyl)transferase] S-(2-methylpropanoyl)dihydrolipoyllysine (R02662, EC 2.3.1.168). Catalysed by 2-oxoisovalerate dehydrogenase E2 component (dihydrolipoyl transacylase): FJ709_10215.
- (9Z,12Z,15Z)-Octadecatrienoic acid <=> Phosphatidylcholine. Phosphatidylcholine + H2O <=> 1-Acyl-sn-glycero-3-phosphocholine + (9Z,12Z,15Z)-Octadecatrienoic acid (R07859, EC 3.1.1.4). Catalysed by phospholipase A1/A2: FJ709_03415.
- (9Z,12Z,15Z)-Octadecatrienoic acid <=> Phosphatidylcholine. Phosphatidylcholine + H2O <=> 2-Acyl-sn-glycero-3-phosphocholine + (9Z,12Z,15Z)-Octadecatrienoic acid (R07860, EC 3.1.1.32). Catalysed by phospholipase A1/A2: FJ709_03415.
- Phenylpyruvate <=> 2-Hydroxyphenylacetate. Phenylpyruvate + Oxygen <=> 2-Hydroxyphenylacetate + CO2 (R01372, EC 1.13.11.27). Catalysed by 4-hydroxyphenylpyruvate dioxygenase: hppD.
- 2-Phenylacetamide <=> Phenylacetic acid. 2-Phenylacetamide + H2O <=> Phenylacetic acid + Ammonia (R02540, EC 3.5.1.4). Catalysed by amidase: FJ709_08690.
- L-Phenylalanine <=> 2-Phenylacetamide. L-Phenylalanine + Oxygen <=> 2-Phenylacetamide + CO2 (R00698, EC 1.11.1.21). Catalysed by catalase-peroxidase: katG (FJ709_03320), katG (FJ709_08320).
- L-Phenylalanine <=> L-Tyrosine. Tetrahydrobiopterin + L-Phenylalanine + Oxygen <=> Dihydrobiopterin + L-Tyrosine + H2O (R01795, EC 1.14.16.1). Catalysed by phenylalanine-4-hydroxylase: FJ709_07735.
- Mandelonitrile <=> Prunasin. Prunasin + H2O <=> Mandelonitrile + D-Glucose (R02558, EC 3.2.1.21). Catalysed by beta-glucosidase: FJ709_07685; beta-glucosidase: FJ709_07675.
- Prunasin <=> Amygdalin. Prunasin + D-Glucose <=> Amygdalin + H2O (R02985, EC 3.2.1.21). Catalysed by beta-glucosidase: FJ709_07685; beta-glucosidase: FJ709_07675.
- Quercetin <=> Isoquercitrin. Isoquercitrin + H2O <=> Quercetin + beta-D-Glucose (R13065, EC 3.2.1.21). Catalysed by beta-glucosidase: FJ709_07685; beta-glucosidase: FJ709_07675.
- 4-Coumaryl alcohol <=> p-Hydroxyphenyl lignin (R04007, EC 1.11.1.21). Catalysed by catalase-peroxidase: katG.
- Coniferyl alcohol <=> Guaiacyl lignin (R02596, EC 1.11.1.21). Catalysed by catalase-peroxidase: katG.
- Sinapyl alcohol <=> Syringyl lignin (R03919, EC 1.11.1.21). Catalysed by catalase-peroxidase: katG.
- Itaconate <=> Itaconyl-CoA. ATP + Itaconate + CoA <=> ADP + Orthophosphate + Itaconyl-CoA (R02404, EC 6.2.1.5). Catalysed by succinyl-CoA synthetase alpha subunit: sucD; succinyl-CoA synthetase beta subunit: sucC.
- GTP <=> GMP. GTP + H2O <=> GMP + Diphosphate (R00426, EC 3.6.1.9). Catalysed by nucleoside triphosphate diphosphatase: mazG.
- GTP <=> Guanosine 3'-diphosphate 5'-triphosphate. ATP + GTP <=> AMP + Guanosine 3'-diphosphate 5'-triphosphate (R00429, EC 2.7.6.5). Catalysed by GTP pyrophosphokinase: relA (FJ709_14080); GTP diphosphokinase / guanosine-3',5'-bis(diphosphate) 3'-diphosphatase: spoT (FJ709_01570).
- Guanosine 3'-diphosphate 5'-triphosphate <=> Guanosine 3',5'-bis(diphosphate). Guanosine 3'-diphosphate 5'-triphosphate + H2O <=> Guanosine 3',5'-bis(diphosphate) + Orthophosphate (R03409, EC 3.6.1.11, 3.6.1.40). Catalysed by exopolyphosphatase / guanosine-5'-triphosphate,3'-diphosphate pyrophosphatase: FJ709_17475.
- Guanosine 3',5'-bis(diphosphate) <=> GDP. Guanosine 3',5'-bis(diphosphate) + H2O <=> GDP + Diphosphate (R00336, EC 3.1.7.2). Catalysed by GTP diphosphokinase / guanosine-3',5'-bis(diphosphate) 3'-diphosphatase: spoT.
- GDP <=> GTP. GTP + Pyruvate <=> GDP + Phosphoenolpyruvate (R00430, EC 2.7.1.40). Catalysed by pyruvate kinase: pyk.
- GTP <=> 3',5'-Cyclic GMP. GTP <=> 3',5'-Cyclic GMP + Diphosphate (R00434, EC 4.6.1.1). Catalysed by adenylate cyclase: FJ709_14415; adenylate cyclase, class 1: FJ709_02105.
- GMP <=> Guanosine. ATP + Guanosine <=> ADP + GMP (R01228, EC 2.7.1.73). Catalysed by inosine kinase: FJ709_06540.
- Guanine <=> GMP. GMP + Diphosphate <=> Guanine + 5-Phospho-alpha-D-ribose 1-diphosphate (R01229, EC 2.4.2.8). Catalysed by hypoxanthine phosphoribosyltransferase: hpt (FJ709_03550).
- Xanthine <=> Xanthosine 5'-phosphate. Xanthosine 5'-phosphate + Diphosphate <=> Xanthine + 5-Phospho-alpha-D-ribose 1-diphosphate (R02142, EC 2.4.2.8). Catalysed by hypoxanthine phosphoribosyltransferase: hpt.
- Xanthosine 5'-phosphate <=> Xanthosine. Xanthosine 5'-phosphate + H2O <=> Xanthosine + Orthophosphate (R02719, EC 3.1.3.5). Catalysed by 5'-nucleotidase: FJ709_13440; 5'-nucleotidase: FJ709_08415; 5'/3'-nucleotidase: surE; 5'-nucleotidase / UDP-sugar diphosphatase: FJ709_01945, FJ709_09335.
- Xanthosine <=> Xanthine. Xanthosine + Orthophosphate <=> Xanthine + alpha-D-Ribose 1-phosphate (R02297, EC 2.4.2.1). Catalysed by purine-nucleoside phosphorylase: deoD; purine/pyrimidine-nucleoside phosphorylase: FJ709_01280.
- dGTP <=> dGMP. dGTP + H2O <=> dGMP + Diphosphate (R01855, EC 3.6.1.-). Catalysed by XTP/dITP diphosphohydrolase: rdgB (FJ709_05210).
- dGTP <=> Deoxyguanosine. dGTP + H2O <=> Deoxyguanosine + Triphosphate (R01856, EC 3.1.5.1). Catalysed by dGTPase: FJ709_09885, FJ709_17610.
- Deoxyguanosine <=> dGMP. dGMP + H2O <=> Deoxyguanosine + Orthophosphate (R01968, EC 3.1.3.5). Catalysed by 5'-nucleotidase: FJ709_13440; 5'-nucleotidase: FJ709_08415; 5'/3'-nucleotidase: surE; 5'-nucleotidase / UDP-sugar diphosphatase: FJ709_01945, FJ709_09335.
- Deoxyguanosine <=> Guanine. Deoxyguanosine + Orthophosphate <=> Guanine + 2-Deoxy-D-ribose 1-phosphate (R01969, EC 2.4.2.1). Catalysed by purine-nucleoside phosphorylase: deoD.
- GTP <=> dGTP. GTP + Formate <=> dGTP + CO2 + H2O (R11633, EC 1.1.98.6). Catalysed by ribonucleoside-triphosphate reductase (formate): nrdD (FJ709_07355).
- Dihydrofolate <=> Folate. Dihydrofolate + NAD+ <=> Folate + NADH + H+ (R02235, EC 1.5.1.3). Catalysed by dihydrofolate reductase: folA.
- Folate <=> Tetrahydrofolate. Tetrahydrofolate + 2 NAD+ <=> Folate + 2 NADH + 2 H+ (R00937, EC 1.5.1.3). Catalysed by dihydrofolate reductase: folA.
- Tetrahydrofolate <=> 10-Formyltetrahydrofolate. 10-Formyltetrahydrofolate + H2O <=> Formate + Tetrahydrofolate (R00944, EC 3.5.1.10). Catalysed by formyltetrahydrofolate deformylase: purU (FJ709_12080).
- Folinic acid <=> 5,10-Methenyltetrahydrofolate. ATP + Folinic acid + H+ <=> ADP + Orthophosphate + 5,10-Methenyltetrahydrofolate (R02301, EC 6.3.3.2). Catalysed by 5-formyltetrahydrofolate cyclo-ligase: FJ709_03185.
- Tetrahydrofolate <=> 10-Formyltetrahydrofolate. L-Methionyl-tRNA + 10-Formyltetrahydrofolate <=> Tetrahydrofolate + N-Formylmethionyl-tRNA (R03940, EC 2.1.2.9). Catalysed by methionyl-tRNA formyltransferase: FJ709_00130.
- Tetrahydrofolate <=> 5,10-Methenyltetrahydrofolate. 5'-Phosphoribosylglycinamide + 5,10-Methenyltetrahydrofolate + H2O <=> 5'-Phosphoribosyl-N-formylglycinamide + Tetrahydrofolate (R04326, EC 2.1.2.2). Catalysed by phosphoribosylglycinamide formyltransferase 1: purN.
- Folate <=> Tetrahydrofolate. Tetrahydrofolate + 2 NADP+ <=> Folate + 2 NADPH + 2 H+ (R00940, EC 1.5.1.3). Catalysed by dihydrofolate reductase: folA.
- Dihydrofolate <=> Folate. Dihydrofolate + NADP+ <=> Folate + NADPH + H+ (R02236, EC 1.5.1.3). Catalysed by dihydrofolate reductase: folA.
- L-Methionine <=> Methanethiol. O-Acetyl-L-homoserine + Methanethiol <=> L-Methionine + Acetate (R00651, EC 2.5.1.49). Catalysed by O-acetylhomoserine (thiol)-lyase: FJ709_03180.
- Thiosulfate <=> Sulfite. Thiosulfate + Cyanide ion <=> Sulfite + Thiocyanate (R01931, EC 2.8.1.1). Catalysed by thiosulfate/3-mercaptopyruvate sulfurtransferase: FJ709_14715; thiosulfate sulfurtransferase: glpE (FJ709_18945); thiosulfate sulfurtransferase: FJ709_05595.
- P1,P4-Bis(5'-adenosyl)tetraphosphate <=> ADP. P1,P4-Bis(5'-adenosyl)tetraphosphate + H2O <=> 2 ADP (R00125, EC 3.6.1.41). Catalysed by bis(5'-nucleosyl)-tetraphosphatase (symmetrical): FJ709_04495.
- AMP <=> Adenine. AMP + H2O <=> Adenine + D-Ribose 5-phosphate (R00182, EC 3.2.2.4). Catalysed by pyrimidine/purine-5'-nucleotide nucleosidase: FJ709_12715.
- Adenosine <=> Adenine. Adenosine + Orthophosphate <=> Adenine + alpha-D-Ribose 1-phosphate (R01561, EC 2.4.2.1). Catalysed by purine-nucleoside phosphorylase: deoD; purine-nucleoside/S-methyl-5'-thioadenosine phosphorylase / adenosine deaminase: pgeF; purine/pyrimidine-nucleoside phosphorylase: FJ709_01280.
- AMP <=> Adenine. AMP + Diphosphate <=> Adenine + 5-Phospho-alpha-D-ribose 1-diphosphate (R00190, EC 2.4.2.7). Catalysed by adenine phosphoribosyltransferase: FJ709_11710.
- ATP <=> AMP. ATP + H2O <=> AMP + Diphosphate (R00087, EC 3.6.1.9). Catalysed by nucleoside triphosphate diphosphatase: mazG.
- ATP <=> 3',5'-Cyclic AMP. ATP <=> 3',5'-Cyclic AMP + Diphosphate (R00089, EC 4.6.1.1). Catalysed by adenylate cyclase: FJ709_14415; adenylate cyclase, class 1: FJ709_02105.
- 3',5'-Cyclic AMP <=> AMP. 3',5'-Cyclic AMP + H2O <=> AMP (R00191, EC 3.1.4.53). Catalysed by 3',5'-cyclic-AMP phosphodiesterase: cpdA (FJ709_16730).
- dATP <=> dADP. dATP + Pyruvate <=> dADP + Phosphoenolpyruvate (R01138, EC 2.7.1.40). Catalysed by pyruvate kinase: pyk.
- dADP <=> dAMP. ATP + dAMP <=> ADP + dADP (R01547, EC 2.7.4.3). Catalysed by adenylate kinase: FJ709_06530.
- dAMP <=> Deoxyadenosine. dAMP + H2O <=> Deoxyadenosine + Orthophosphate (R02088, EC 3.1.3.5). Catalysed by 5'-nucleotidase: FJ709_13440; 5'-nucleotidase: FJ709_08415; 5'/3'-nucleotidase: surE; 5'-nucleotidase / UDP-sugar diphosphatase: FJ709_01945, FJ709_09335.
- Deoxyadenosine <=> Deoxyinosine. Deoxyadenosine + H2O <=> Deoxyinosine + Ammonia (R02556, EC 3.5.4.4). Catalysed by adenosine deaminase: FJ709_00235.
- Deoxyadenosine <=> Adenine. Deoxyadenosine + Orthophosphate <=> Adenine + 2-Deoxy-D-ribose 1-phosphate (R02557, EC 2.4.2.1). Catalysed by purine-nucleoside phosphorylase: deoD.
- ATP <=> dATP. ATP + Formate <=> dATP + CO2 + H2O (R11634, EC 1.1.98.6). Catalysed by ribonucleoside-triphosphate reductase (formate): nrdD.
- L-Methionine <=> Methanethiol. L-Methionine + H2O <=> Methanethiol + Ammonia + 2-Oxobutanoate (R00654, EC 4.4.1.11). Catalysed by methionine-gamma-lyase: FJ709_06015.
- L-Methionine <=> L-Methionine S-oxide. L-Methionine + Thioredoxin disulfide + H2O <=> L-Methionine S-oxide + Thioredoxin (R02025, EC 1.8.4.14). Catalysed by L-methionine (R)-S-oxide reductase: FJ709_10620.
- Cob(I)yrinate a,c diamide <=> Adenosyl cobyrinate a,c diamide. Cob(I)yrinate a,c diamide + ATP <=> Adenosyl cobyrinate a,c diamide + Triphosphate (R05220, EC 2.5.1.17). Catalysed by cob(I)alamin adenosyltransferase: cobO.
- 1-(5'-Phosphoribosyl)-5-amino-4-imidazolecarboxamide <=> 5-Amino-4-imidazolecarboxyamide. 1-(5'-Phosphoribosyl)-5-amino-4-imidazolecarboxamide + Diphosphate <=> 5-Amino-4-imidazolecarboxyamide + 5-Phospho-alpha-D-ribose 1-diphosphate (R04378, EC 2.4.2.7). Catalysed by adenine phosphoribosyltransferase: FJ709_11710.
- IMP <=> Inosine. ATP + Inosine <=> ADP + IMP (R01131, EC 2.7.1.73). Catalysed by inosine kinase: FJ709_06540.
- Hypoxanthine <=> Deoxyinosine. Deoxyinosine + Orthophosphate <=> Hypoxanthine + 2-Deoxy-D-ribose 1-phosphate (R02748, EC 2.4.2.1). Catalysed by purine-nucleoside phosphorylase: deoD.
- IMP <=> Hypoxanthine. IMP + Diphosphate <=> Hypoxanthine + 5-Phospho-alpha-D-ribose 1-diphosphate (R01132, EC 2.4.2.8). Catalysed by hypoxanthine phosphoribosyltransferase: hpt.
- Dimethylallyl diphosphate <=> tRNA containing 6-isopentenyladenosine. Dimethylallyl diphosphate + tRNA adenine <=> Diphosphate + tRNA containing 6-isopentenyladenosine (R01122, EC 2.5.1.75). Catalysed by tRNA dimethylallyltransferase: miaA (FJ709_16485).
- 3-Methyl-2-oxobutanoic acid <=> L-Valine. L-Valine + Pyruvate <=> 3-Methyl-2-oxobutanoic acid + L-Alanine (R01215, EC 2.6.1.66). Catalysed by alanine-synthesizing transaminase: FJ709_09440.
- 3-Methyl-2-oxobutanoic acid <=> L-Valine. L-Valine + H2O + NAD+ <=> 3-Methyl-2-oxobutanoic acid + Ammonia + NADH + H+ (R01434, EC 1.4.1.9). Catalysed by leucine dehydrogenase: FJ709_08195.
- 3-Methyl-2-oxobutanoic acid <=> [Dihydrolipoyllysine-residue (2-methylpropanoyl)transferase] S-(2-methylpropanoyl)dihydrolipoyllysine. 3-Methyl-2-oxobutanoic acid + Enzyme N6-(lipoyl)lysine <=> [Dihydrolipoyllysine-residue (2-methylpropanoyl)transferase] S-(2-methylpropanoyl)dihydrolipoyllysine + CO2 (R01701, EC 1.2.4.4). Catalysed by 2-oxoisovalerate dehydrogenase E1 component subunit alpha: FJ709_10225; 2-oxoisovalerate dehydrogenase E1 component subunit beta: FJ709_10220.
- 2-Oxobutanoate <=> Propanoyl-CoA. 2-Oxobutanoate + CoA <=> Propanoyl-CoA + Formate (R06987, EC 2.3.1.54). Catalysed by formate C-acetyltransferase: pflB.
